Pathway: Two-component system - Helicobacter pylori oki102
KEGG pathway hpyb02020
Organism: Helicobacter pylori oki102 (Prokaryotes > Bacteria > Campylobacterota > Helicobacter)
Derived from the reference map by orthology, which does not show that the pathway is active here.
Class: Environmental Information Processing > Signal transduction

[Interactions and regulation (reference wiring, genes placed by orthology)]
Acetoacetate is linked to HPOKI102_01525 [atoS] (relation type not given).
The complex of HPOKI102_05575 [cheA] + HPOKI102_00690 [mcp]/HPOKI102_00790 [mcp]/HPOKI102_00810 [mcp] + HPOKI102_05580 [cheW] activates HPOKI102_02200 [cheY] and HPOKI102_00120 [cheV]/HPOKI102_03940 [cheV]/HPOKI102_05570 [cheV] by phosphorylation.

[Genes]
HPOKI102_02450: serine protease [K04771; EC 3.4.21.107]
HPOKI102_07020: membrane protein [K07796]
HPOKI102_07025: hemolysin D [K07798]
HPOKI102_07030: cation transporter [K07787]
HPOKI102_00875: flagellin [K02406]
HPOKI102_04005: flagellin [K02406]
HPOKI102_02380: RNA polymerase sigma 70 [K02405]
HPOKI102_02970: flagellar motor protein MotA [K02556]
HPOKI102_07740: chromosomal replication initiation protein [K02313]
HPOKI102_07280: carbon storage regulator [K03563]
glnA (HPOKI102_04465): glutamine synthetase [K01915; EC 6.3.1.2]
HPOKI102_01525: histidine kinase [K07710; EC 2.7.13.3]
HPOKI102_03565: short-chain fatty acid transporter [K02106]
HPOKI102_03580: acetyl-CoA acetyltransferase [K00626; EC 2.3.1.9]
HPOKI102_03470: RNA polymerase sigma54 factor [K03092]
HPOKI102_03850: quinone-reactive Ni/Fe-hydrogenase B-type cytochrome subunit [K03620]
HPOKI102_00690: chemotaxis protein [K03406]
HPOKI102_00790: chemotaxis protein [K03406]
HPOKI102_00810: chemotaxis protein [K03406]
HPOKI102_05580: chemotaxis protein [K03408]
HPOKI102_05575: chemotaxis protein A [K03407; EC 2.7.13.3]
HPOKI102_02200: chemotaxis protein CheY [K03413]
HPOKI102_00120: chemotaxis protein CheV [K03415]
HPOKI102_03940: chemotaxis protein CheV [K03415]
HPOKI102_05570: chemotaxis protein CheY [K03415]
HPOKI102_07955: ubiquinol cytochrome C oxidoreductase [K00411; EC 7.1.1.8]
HPOKI102_07960: ubiquinol cytochrome C oxidoreductase [K00412]
HPOKI102_07965: cytochrome C [K00413]
HPOKI102_06510: cytochrome C biogenesis protein CcmH [K08738]
HPOKI102_01015: cytochrome oxidase subunit I [K00404; EC 7.1.1.9]
HPOKI102_01020: peptidase S13 [K00405]
HPOKI102_01025: cytochrome B561 [K00407]
HPOKI102_01030: cytochrome CBB3 [K00406]
HPOKI102_03985: membrane protein [K12340]
HPOKI102_07525: lipase [K12340]
